One subsystem of AGORA2 Escherichia coli DEC2C, a genome-scale metabolic model of Escherichia coli DEC2C, version 2.01: 182 reactions and 4 genes.

reaction | equation | compartment | EC | gene rule | PMID
1-hydroxy S-ibuprofen beta-glucuronidase | 1-hydroxy S-ibuprofen-glucuronide + Water → 1-hydroxy S-ibuprofen + D-glucuronate + proton | cytosol | - | 868140.3.1773_56.peg | -
1-OH-midazolam-glucuronide beta-glucuronidase | 1-OH-midazolam-glucuronide + Water → 1-OH-midazolam + D-glucuronate | cytosol | - | 868140.3.1773_56.peg | -
2-hydroxy-atorvastatin-acyl-glucuronide beta-glucuronidase | 2-hydroxy-atorvastatin-acyl-glucuronide + Water → 2-hydroxy-atorvastatin-acid / ortho-hydroxy-atorvastatin acid + D-glucuronate + proton | cytosol | - | 868140.3.1773_56.peg | -
2-hydroxy-atorvastatin-lactone-glucuronide beta-glucuronidase | 2-hydroxy-atorvastatin-lactone-glucuronide + Water → 2-hydroxy-atorvastatin-lactone / ortho-hydroxy-atorvastatin lactone + D-glucuronate | cytosol | - | 868140.3.1773_56.peg | -
2-hydroxy-S-ibuprofen beta-glucuronidase | 2-hydroxy S-ibuprofen-glucuronide + Water → 2-hydroxy-S-ibuprofen + D-glucuronate + proton | cytosol | - | 868140.3.1773_56.peg | -
2-Hydroxy Carbamazepine Glucuronide beta-glucuronidase | 2-Hydroxy Carbamazepine Glucuronide + Water → 2-Hydroxycarbamazepine + D-glucuronate | cytosol | - | 868140.3.1773_56.peg | -
2-Hydroxymetronidazole Glucuronide beta-glucuronidase | 2-Hydroxymetronidazole Glucuronide + Water → 2-Hydroxymetronidazole + D-glucuronate | cytosol | - | 868140.3.1773_56.peg | -
3-hydroxy S-ibuprofen beta-glucuronidase | 3-hydroxy S-ibuprofen-glucuronide + Water → 3-hydroxy S-ibuprofen + D-glucuronate + proton | cytosol | - | 868140.3.1773_56.peg | -
3-Hydroxy Carbamazepine Glucuronide beta-glucuronidase | 3-Hydroxy Carbamazepine Glucuronide + Water → 3-Hydroxycarbamazepine + D-glucuronate | cytosol | - | 868140.3.1773_56.peg | -
3-Hydroxydesloratadine Glucuronide beta-glucuronidase | 3-Hydroxydesloratadine Glucuronide + Water → 3-Hydroxydesloratadine + D-glucuronate | cytosol | - | 868140.3.1773_56.peg | -
3-Hydroxy N-Desethylamiodarone Glucuronide (3-Hydroxy_MDEA_Glc) (M15) beta-glucuronidase | 3-Hydroxy N-Desethylamiodarone Glucuronide (3-Hydroxy_MDEA_Glc) (M15) + Water → 3-Hydroxy N-Desethylamiodarone (3-Hydroxy_MDEA) (M8) + D-glucuronate | cytosol | - | 868140.3.1773_56.peg | -
3-Hydroxymorphinan O-Glucuronide beta-glucuronidase | 3-Hydroxymorphinan O-Glucuronide + Water → 3-Hydroxymorphinan + D-glucuronate | cytosol | - | 868140.3.1773_56.peg | -
4-Dehydroxytempol 1-O-Glucuronide beta-glucuronidase | 4-Dehydroxytempol 1-O-Glucuronide + Water → 4-Dehydroxytempol + D-glucuronate + proton | cytosol | - | 868140.3.1773_56.peg | -
4-OH-midazolam-glucuronide beta-glucuronidase | 4-OH-midazolam-glucuronide + Water → 4-OH-midazolam + D-glucuronate | cytosol | - | 868140.3.1773_56.peg | -
4-Hydroxydiclofenac Glucuronide beta-glucuronidase | 4-Hydroxydiclofenac Glucuronide + Water → 4-Hydroxydiclofenac + D-glucuronate + proton | cytosol | - | 868140.3.1773_56.peg | -
4-Hydroxybenzyl Ketoprofen Glucuronide beta-glucuronidase | 4-Hydroxybenzyl Ketoprofen Glucuronide + Water → 4-Hydroxybenzyl Ketoprofen + D-glucuronate + proton | cytosol | - | 868140.3.1773_56.peg | -
4-Hydroxy Levamisole Glucuronide beta-glucuronidase | 4-Hydroxy Levamisole Glucuronide + Water → 4-Hydroxy Levamisole (M1) + D-glucuronate | cytosol | - | 868140.3.1773_56.peg | -
4-Hydroxymethamphetamine Glucuronide beta-glucuronidase | 4-Hydroxymethamphetamine Glucuronide + Water → 4-Hydroxymethamphetamine + D-glucuronate + proton | cytosol | - | 868140.3.1773_56.peg | -
4-Hydroxypropranolol Glucuronide beta-glucuronidase | 4-Hydroxypropranolol Glucuronide + Water → 4-Hydroxypropanolol + D-glucuronate | cytosol | - | 868140.3.1773_56.peg | -
4-Hydroxy Triazolam Glucuronide beta-glucuronidase | 4-Hydroxy Triazolam Glucuronide + Water → 4-Hydroxytriazolam + D-glucuronate | cytosol | - | 868140.3.1773_56.peg | -
4-Hydroxyvoriconazole Glucuronide beta-glucuronidase | 4-Hydroxyvoriconazole Glucuronide + Water → 4-Hydroxyvoriconazole + D-glucuronate + proton | cytosol | - | 868140.3.1773_56.peg | -
Dihydrouracil Dehydrogenase (NADP) (5,6-dihydro-fluorouracil) | 5,6-Dihydro-5-fluorouracil + Nicotinamide adenine dinucleotide phosphate ⇌ 5-Fluorouracil + proton + Nicotinamide adenine dinucleotide phosphate - reduced | cytosol | - | 868140.3.2547_36.peg | -
5-hydroxy-fluvastatin-glucuronide beta-glucuronidase | 5-hydroxy-fluvastatin-glucuronide + Water → 5-hydroxy-fluvastatin + D-glucuronate | cytosol | - | 868140.3.1773_56.peg | -
5-Hydroxy-Sulfapyridine-O-Glucuronide beta-glucuronidase | 5-Hydroxy-Sulfapyridine-O-Glucuronide + Water → 5-Hydroxy-Sulfapyridine + D-glucuronate + proton | cytosol | - | 868140.3.1773_56.peg | -
6-beta-OH-gliclazide-glucuronide beta-glucuronidase | 6-beta-OH-gliclazide-glucuronide + Water → 6-beta-OH-gliclazide + D-glucuronate | cytosol | - | 868140.3.1773_56.peg | -
6-hydroxy-fluvastatin-glucuronide beta-glucuronidase | 6-hydroxy-fluvastatin-glucuronide + Water → 6-hydroxy-fluvastatin + D-glucuronate | cytosol | - | 868140.3.1773_56.peg | -
7-beta-OH-gliclazide beta-glucuronidase | 7-beta-OH-gliclazide-glucuronide + Water → 7-beta-OH-gliclazide + D-glucuronate | cytosol | - | 868140.3.1773_56.peg | -
7-hydroxy-Efavirenz Glucuronide beta-glucuronidase | 7-hydroxy-Efavirenz Glucuronide + Water → 7-hydroxy-Efavirenz + D-glucuronate + proton | cytosol | - | 868140.3.1773_56.peg | -
8 14-Dihydroxyefavirenz Glucuronide beta-glucuronidase | 8,14-Dihydroxyefavirenz Glucuronide + Water → 8,14-Dihydroxyefavirenz + D-glucuronate + proton | cytosol | - | 868140.3.1773_56.peg | -
8-hydroxy-Efavirenz Glucuronide beta-glucuronidase | 8-hydroxy-Efavirenz Glucuronide + Water → 8-hydroxy-Efavirenz + D-glucuronate + proton | cytosol | - | 868140.3.1773_56.peg | -
5-aminosalicylic acid acetylation | 5-Aminosalicylic Acid (Mesalamine) + Acetyl-CoA → N-Acetyl-5-Aminosalicylic Acid + Coenzyme A | cytosol | - | 868140.3.1608_48.peg | -
Acetaminophen glucuronide beta-glucuronidase | Acetaminophen glucuronide + Water → acetaminophen/ paracetamol + D-glucuronate | cytosol | - | 868140.3.1773_56.peg | -
Acetaminophen Glucuronide beta-glucuronidase | Acetaminophen Glucuronide + Water → acetaminophen/ paracetamol + D-glucuronate | cytosol | - | 868140.3.1773_56.peg | -
Acetyl 4-Aminobenzoylglycine Glucuronide beta-glucuronidase | Acetyl 4-Aminobenzoylglycine Glucuronide + Water → Acetyl 4-Aminobenzoylglycine + D-glucuronate | cytosol | - | 868140.3.1773_56.peg | -
Glycerone Phosphate Phosphohydrolase (Fostamatinib), periplasmatic | O2 [periplasm] + R788 (Fostamatinib) [periplasm] → Carbon dioxide [periplasm] + proton [cytosol] + hydrogenphosphate [cytosol] + R406 [periplasm] | several | - | - | -
4-Hydroxyalprazolam Glucuronide beta-glucuronidase | 4-Hydroxyalprazolam Glucuronide + Water → 4-Hydroxyalprazolam + D-glucuronate | cytosol | - | 868140.3.1773_56.peg | -
Alpha-Hydroxyalprazolam Glucuronide beta-glucuronidase | Alpha-Hydroxyalprazolam Glucuronide + Water → Alpha-Hydroxyalprazolam + D-glucuronate | cytosol | - | 868140.3.1773_56.peg | -
Desmethylalfentanil Glucuronide (AM14 Glucuronide) beta-glucuronidase | Desmethylalfentanil Glucuronide (AM14 Glucuronide) + Water → Desmethylalfentanil (AM14) + D-glucuronate + proton | cytosol | - | 868140.3.1773_56.peg | -
AM1c-glucuronide (cyclosporine) beta-glucuronidase | AM1c-glucuronide (cyclosporine) + Water → AM1c (cyclosporine) + D-glucuronate | cytosol | - | 868140.3.1773_56.peg | -
N-(4-Hydroxyphenyl)Propanamide Glucuronide (AM5 Glucuronide) beta-glucuronidase | N-(4-Hydroxyphenyl)Propanamide Glucuronide (AM5 Glucuronide) + Water → N-(4-Hydroxyphenyl)Propanamide (AM5) + D-glucuronate + proton | cytosol | - | 868140.3.1773_56.peg | -
Desmethylnoralfentanil Glucuronide (AM6 Glucuronide) beta-glucuronidase | Desmethylnoralfentanil Glucuronide (AM6 Glucuronide) + Water → Desmethylnoralfentanil (AM6) + D-glucuronate + proton | cytosol | - | 868140.3.1773_56.peg | -
Carboxylamiodarone Glucuronide (M19) beta-glucuronidase | Carboxylamiodarone Glucuronide (M19) + Water → Carboxylamiodarone (M12) + D-glucuronate + proton | cytosol | - | 868140.3.1773_56.peg | -
Amiodarone Glucuronide (M16) beta-glucuronidase | Amiodarone Glucuronide (M16) + Water → Amiodarone + D-glucuronate + proton | cytosol | - | 868140.3.1773_56.peg | -
Amantadine M6 Glucuronide beta-glucuronidase | Amantadine M6 Glucuronide + Water → Oxidation Product Of M3 M6 + D-glucuronate | cytosol | - | 868140.3.1773_56.peg | -
4-Aminobenzoylglycine Glucuronide beta-glucuronidase | 4-Aminobenzoylglycine Glucuronide + Water → 4-Aminobenzoylglycine + D-glucuronate | cytosol | - | 868140.3.1773_56.peg | -
atorvastatin-acyl-glucuronide / G2 beta-glucuronidase | atorvastatin-acyl-glucuronide / G2 → atorvastatin-lactone + D-glucuronate | cytosol | - | 868140.3.1773_56.peg | -
atorvastatin-ether-glucuronide -G1 beta-glucuronidase | atorvastatin-ether-glucuronide -G1 + 2 Water → atorvastatin-acid + 2 D-glucuronate | cytosol | - | 868140.3.1773_56.peg | -
atorvastatin-lactone-ether-glucuronide / G3 beta-glucuronidase | atorvastatin-lactone-ether-glucuronide / G3 + Water → atorvastatin-lactone + D-glucuronate | cytosol | - | 868140.3.1773_56.peg | -
Bis-(P-Hydroxy-Phenyl)-Pyridyl-2-Methane Glucuronide beta-glucuronidase | Bis-(P-Hydroxy-Phenyl)-Pyridyl-2-Methane Glucuronide + Water → (Bis-(P-Hydroxyphenyl)-Pyridyl-2-Methane + D-glucuronate + proton | cytosol | - | 868140.3.1773_56.peg | -
BILR M10 beta-glucuronidase | BILR M10 + Water → BILR 355 + D-glucuronate + proton | cytosol | - | 868140.3.1773_56.peg | -
BILR M12 beta-glucuronidase | BILR M12 + Water → BILR M7 + D-glucuronate + proton | cytosol | - | 868140.3.1773_56.peg | -
BILR M15 beta-glucuronidase | BILR M15 + Water → BILR M14 + D-glucuronate + proton | cytosol | - | 868140.3.1773_56.peg | -
BILR M16 beta-glucuronidase | BILR M16 + Water → BILR 355 + D-glucuronate + proton | cytosol | - | 868140.3.1773_56.peg | -
Bosentan Glucuronide beta-glucuronidase | Bosentan Glucuronide + Water → Bosentan + D-glucuronate + proton | cytosol | - | 868140.3.1773_56.peg | -
Benzoic Acid Glucuronide beta-glucuronidase | Benzoic Acid Glucuronide + Water → benzoate + D-glucuronate + proton | cytosol | - | 868140.3.1773_56.peg | -
S-carboxy ibuprofen beta-glucuronidase | S-carboxy ibuprofen glucuronide + Water → S-carboxy ibuprofen + D-glucuronate + proton | cytosol | - | 868140.3.1773_56.peg | -
Carbamazepine Glucuronide beta-glucuronidase | Carbamazepine Glucuronide + Water → Carbamazepine + D-glucuronate | cytosol | - | 868140.3.1773_56.peg | -
Cytochrome Cbb3 oxidase (Ubiquinol), periplasmatic | 4 proton [cytosol] + 0.5 O2 [cytosol] + Ubiquinol-8 [cytosol] → Water [cytosol] + 4 proton [periplasm] + Ubiquinone-8 [cytosol] | several | - | - | -
CD6168 Glucuronide beta-glucuronidase | CD6168 Glucuronide + Water → CD6168 + D-glucuronate + 2 proton | cytosol | - | 868140.3.1773_56.peg | -
Chloramphenicol 3-Glucuronide beta-glucuronidase | Chloramphenicol 3-Glucuronide + Water → Chloramphenicol + D-glucuronate | cytosol | - | 868140.3.1773_56.peg | -
Carboxycelecoxib Glucuronide beta-glucuronidase | Carboxycelecoxib Glucuronide + Water → Carboxycelecoxib + D-glucuronate + proton | cytosol | - | 868140.3.1773_56.peg | -
Celecoxib Glucuronide beta-glucuronidase | Celecoxib Glucuronide + Water → Celecoxib + D-glucuronate | cytosol | - | 868140.3.1773_56.peg | -
Clopidogrel Acyl-Beta-D-Glucuronide beta-glucuronidase | Clopidogrel Acyl-Beta-D-Glucuronide + Water → Clopidogrel Carboxylic Acid + D-glucuronate | cytosol | - | 868140.3.1773_56.peg | -
cerivastatin-M1-glucuronide beta-glucuronidase | cerivastatin-M1-glucuronide + Water → cerivastatin-M1 + D-glucuronate | cytosol | - | 868140.3.1773_56.peg | -
cerivastatin-M23-glucuronide beta-glucuronidase | cerivastatin-M23-glucuronide + Water → cerivastatin-M23 + D-glucuronate | cytosol | - | 868140.3.1773_56.peg | -
Deaminated Amiodarone Glucuronide (M14) beta-glucuronidase | Deaminated Amiodarone Glucuronide (M14) + Water → Deaminated Amiodarone (M5) + D-glucuronate | cytosol | - | 868140.3.1773_56.peg | -
Diclofenac Acyl Glucuronide beta-glucuronidase | Diclofenac Acyl Glucuronide + Water → Diclofenac + D-glucuronate + proton | cytosol | - | 868140.3.1773_56.peg | -
Di-N-Desethylamiodarone Glucuronide Conjugate (DDEA_Glc) beta-glucuronidase | Di-N-Desethylamiodarone Glucuronide Conjugate (DDEA_Glc) + Water → Di-N-Desethylamiodarone (DDEA) + D-glucuronate | cytosol | - | 868140.3.1773_56.peg | -
Desmethylastemozole Glucuronide beta-glucuronidase | Desmethylastemozole Glucuronide + Water → Desmethylastemizole + D-glucuronate | cytosol | - | 868140.3.1773_56.peg | -
Digoxin 16-Glucuronide beta-glucuronidase | Digoxin 16-Glucuronide + Water → Digoxin + D-glucuronate + proton | cytosol | - | 868140.3.1773_56.peg | -
Deleobuvir Glucuronide beta-glucuronidase | Deleobuvir Glucuronide + Water → Deleobuvir + D-glucuronate + 2 proton | cytosol | - | 868140.3.1773_56.peg | -
Donepezil Metabolite M11 beta-glucuronidase | Donepezil Metabolite M11 + Water → 6-O-Desmethyldonepezil + D-glucuronate | cytosol | - | 868140.3.1773_56.peg | -
Donepezil Metabolite M12 beta-glucuronidase | Donepezil Metabolite M12 + Water → 5-O-Desmethyl Donepezil + D-glucuronate | cytosol | - | 868140.3.1773_56.peg | -
Donepezil Metabolite M13 beta-glucuronidase | Donepezil Metabolite M13 + Water → Donepezil Metabolite M9 + D-glucuronate | cytosol | - | 868140.3.1773_56.peg | -
Donepezil Metabolite M14 beta-glucuronidase | Donepezil Metabolite M14 + Water → Donepezil Metabolite M9 + D-glucuronate | cytosol | - | 868140.3.1773_56.peg | -
Etravarine Dihydroxylated Glucuronide beta-glucuronidase | Etravarine Dihydroxylated Glucuronide + Water → Etravarine Dihydroxylated (M4, M5, M6) + D-glucuronate + proton | cytosol | - | 868140.3.1773_56.peg | -
Dihydroxyvoriconazole Glucuronide beta-glucuronidase | Dihydroxyvoriconazole Glucuronide + Water → Dihydroxyvoriconazole + D-glucuronate + proton | cytosol | - | 868140.3.1773_56.peg | -
Dextrorphan O-Glucuronide beta-glucuronidase | Dextrorphan O-Glucuronide + Water → Dextrorphan + D-glucuronate + proton | cytosol | - | 868140.3.1773_56.peg | -
Efavirenz Glucuronide beta-glucuronidase | Efavirenz Glucuronide + Water → Efavirenz + D-glucuronate + proton | cytosol | - | 868140.3.1773_56.peg | -
Eltrombopag Glucuronide (M2) beta-glucuronidase | Eltrombopag Glucuronide (M2) + Water → Eltrombopag + D-glucuronate + proton | cytosol | - | 868140.3.1773_56.peg | -
Eltrombopag M4 (Glucuronide Conjugate) beta-glucuronidase | Eltrombopag M4 (Glucuronide Conjugate) + Water → D-glucuronate + proton + Sb_Y (Intermediate Of M4) | cytosol | - | 868140.3.1773_56.peg | -
Estradiol-17-glucuronide beta-glucuronidase | 17beta-estradiol 3-glucosiduronic acid + Water → Estradiol c + D-glucuronate + proton | cytosol | - | 868140.3.1773_56.peg | -
Estriol-16-glucuronide beta-glucuronidase | 16-Glucuronide-estriol + Water → Estriol c + D-glucuronate + proton | cytosol | - | 868140.3.1773_56.peg | -
Estrone-3-glucuronide beta-glucuronidase | estrone 3-glucosiduronic acid + Water → Estrone cytosol + D-glucuronate + proton | cytosol | - | 868140.3.1773_56.peg | -
Ezetimibe Glucuronide beta-glucuronidase | Ezetimibe Glucuronide + Water → Ezetimibe + D-glucuronate | cytosol | - | 868140.3.1773_56.peg | -
Cytosine Deaminase (5-Fluorocytosine) | 5-Fluorocytosine + Water + proton → 5-Fluorouracil + Ammonium | cytosol | - | 868140.3.332.peg | -
Cytosine Deaminase (5-Fluorocytosine), periplasmatic | 5-Fluorocytosine + Water + proton → 5-Fluorouracil + Ammonium | periplasm | - | - | -
fluvstatin-glucuronide beta-glucuronidase | fluvstatin-glucuronide + Water → fluvastatin + D-glucuronate | cytosol | - | 868140.3.1773_56.peg | -
des-isopropyl-dihydro-fluvastatin-tetranor-glucuronide beta-glucuronidase | des-isopropyl-dihydro-fluvastatin-tetranor-glucuronide + Water → des-isopropyl-dihydro-fluvastatin-tetranor + D-glucuronate | cytosol | - | 868140.3.1773_56.peg | -
Galantamine Glucuronide beta-glucuronidase | Galantamine Glucuronide + Water → D-glucuronate + Galantamine | cytosol | - | 868140.3.1773_56.peg | -
Gemfibrozil 1-O-Beta-Glucuronide beta-glucuronidase | Gemfibrozil 1-O-Beta-Glucuronide + Water → D-glucuronate + Gemfibrozil + proton | cytosol | - | 868140.3.1773_56.peg | -
M3 Glucuronide beta-glucuronidase | M3 Glucuronide + Water → D-glucuronate + Gemfibrozil M3 (Benzoic Acid Metabolite) + proton | cytosol | - | 868140.3.1773_56.peg | -
M2 Glucuronide beta-glucuronidase | M2 Glucuronide + Water → D-glucuronate + Gemfibrozil M2 (Benzyl Alcohol Metabolite) + proton | cytosol | - | 868140.3.1773_56.peg | -
M1 Glucuronide beta-glucuronidase | M1 Glucuronide + Water → D-glucuronate + Gemfibrozil M1 (4-Ring Hydroxylated Metabolite) + proton | cytosol | - | 868140.3.1773_56.peg | -
glucuronide-thiomethyl-acetaminophen conjugate beta-glucuronidase | glucuronide-thiomethyl-acetaminophen conjugate + Water → D-glucuronate + thiomethyl-conjugate-acetaminophen | cytosol | - | 868140.3.1773_56.peg | -
H+/K+ Gastric/Non-Gastric P-ATPase And ABC ATPase, periplasmatic | ATP [cytosol] + Water [cytosol] + potassium [periplasm] → ADP [cytosol] + proton [periplasm] + potassium [cytosol] + hydrogenphosphate [cytosol] | several | 3.6.3.10, 3.6.3.12 | - | -
Hesperetin 3 7-Diglucuronide beta-glucuronidase | Water + Hesperetin 3,7-Diglucuronide → D-glucuronate + Hesperetin 7-O-Glucuronide (Aglycone Of Hesperidin) | cytosol | - | 868140.3.1773_56.peg | -
Hesperetin 7-O-Glucuronide (Aglycone Of Hesperidin) beta-glucuronidase | Water + Hesperetin 7-O-Glucuronide (Aglycone Of Hesperidin) → D-glucuronate + Hesperetin | cytosol | - | 868140.3.1773_56.peg | -
Hesperetin 3 7-Diglucuronide beta-glucuronidase | Water + Hesperetin 3,7-Diglucuronide → D-glucuronate + Hesperetin 3-O-Glucuronide (Aglycone Of Hesperidin) | cytosol | - | 868140.3.1773_56.peg | -
Hesperetin 3-O-Glucuronide (Aglycone Of Hesperidin) beta-glucuronidase | Water + Hesperetin 3-O-Glucuronide (Aglycone Of Hesperidin) → D-glucuronate + Hesperetin | cytosol | - | 868140.3.1773_56.peg | -
Hesperetin 3-O-Glucuronide 7-Sulfate beta-glucuronidase | Water + Hesperetin 3-O-Glucuronide 7-Sulfate → D-glucuronate + proton + Hesperetin 7-O-Sulfate | cytosol | - | 868140.3.1773_56.peg | -
Hesperetin 7-O-Glucuronide 3-Sulfate beta-glucuronidase | Water + Hesperetin 7-O-Glucuronide 3-Sulfate → D-glucuronate + proton + Hesperetin 3-O-Sulfate | cytosol | - | 868140.3.1773_56.peg | -
ibuprofen acyl glucuronide beta-glucuronidase | Water + ibuprofen acyl glucuronide → D-glucuronate + proton + ibuprofen-S | cytosol | - | 868140.3.1773_56.peg | -
Indomethacin Glucuronide beta-glucuronidase | Water + Indomethacin Glucuronide → D-glucuronate + proton + Indomethacin | cytosol | - | 868140.3.1773_56.peg | -
Indanyl Glucuronide M1 beta-glucuronidase | Water + Indanyl Glucuronide M1 → D-glucuronate + proton + Indinavir | cytosol | - | 868140.3.1773_56.peg | -
5-aminosalicylic acid acetylation | Acetyl-CoA + Isoniazid ⇌ N-Acetylisoniazid + Coenzyme A | cytosol | - | 868140.3.1608_48.peg | -
Isosorbide 5-Mononitrate 2-Beta-D-Glucuronide beta-glucuronidase | Water + Isosorbide 5-Mononitrate 2-Beta-D-Glucuronide → D-glucuronate + Isosorbide 5-Mononitrate | cytosol | - | 868140.3.1773_56.peg | -
Ketoprofen Glucuronide beta-glucuronidase | Water + Ketoprofen Glucuronide → D-glucuronate + proton + Ketoprofen (2-(3-Benzoylphenyl)Propionic Acid) | cytosol | - | 868140.3.1773_56.peg | -
Losartan-N1-glucuronide beta-glucuronidase | Water + Losartan-N1-glucuronide → D-glucuronate + proton + Losartan | cytosol | - | 868140.3.1773_56.peg | -
Losartan-M4 (glucuronide derivative) beta-glucuronidase | Water + Losartan-M4 (glucuronide derivative) → D-glucuronate + proton + Losartan-E3174/ losartan-M6 | cytosol | - | 868140.3.1773_56.peg | -
Losartan-N2-glucuronide / Losartan-M7 beta-glucuronidase | Water + Losartan-N2-glucuronide / Losartan-M7 → D-glucuronate + proton + Losartan | cytosol | - | 868140.3.1773_56.peg | -
Midazolam-glucuronide beta-glucuronidase | Water + Midazolam-Glucuronide → D-glucuronate + proton + Midazolam | cytosol | - | 868140.3.1773_56.peg | -
Midazolam Glucuronide beta-glucuronidase | Water + Midazolam Glucuronide → D-glucuronate + Midazolam | cytosol | - | 868140.3.1773_56.peg | -
Misonidazole Glucuronide beta-glucuronidase | Water + Misonidazole Glucuronide → D-glucuronate + Misonidazole | cytosol | - | 868140.3.1773_56.peg | -
Morphine 3-Glucuronide beta-glucuronidase | Water + Morphine 3-Glucuronide → D-glucuronate + proton + Morphine | cytosol | - | 868140.3.1773_56.peg | -
Morphine 6-Glucuronide beta-glucuronidase | Water + Morphine 6-Glucuronide → D-glucuronate + proton + Morphine | cytosol | - | 868140.3.1773_56.peg | -
Metronidazole Beta-D-Glucuronide beta-glucuronidase | Water + Metronidazole Beta-D-Glucuronide → D-glucuronate + Metronidazole | cytosol | - | 868140.3.1773_56.peg | -
Nisoldipine (M5) Glucuronide beta-glucuronidase | Water + Nisoldipine (M5) Glucuronide → D-glucuronate + proton + Nisoldipine (M5) | cytosol | - | 868140.3.1773_56.peg | -
Norverapamil Glucuronide beta-glucuronidase | Water + proton + Norverapamil Glucuronide → D-glucuronate + Norverapamil | cytosol | - | 868140.3.1773_56.peg | -
beta-glucuronidase reaction product export Norverapamil, periplasmatic | Norverapamil [cytosol] → Norverapamil [periplasm] | several | - | - | -
N-Hydroxylated Phenacetin Glucuronide beta-glucuronidase | N-Hydroxylated Phenacetin Glucuronide + Water → N-Hydroxylated Phenacetin + D-glucuronate | cytosol | - | 868140.3.1773_56.peg | -
O-Desmethylepigalantamine Glucuronide beta-glucuronidase | Water + O-Desmethylepigalantamine Glucuronide → D-glucuronate + O-Desmethylepigalantamine | cytosol | - | 868140.3.1773_56.peg | -
O-Desmethylgalantamine Glucuronide beta-glucuronidase | Water + O-Desmethylgalantamine Glucuronide → D-glucuronate + O-Desmethylgalantamine | cytosol | - | 868140.3.1773_56.peg | -
Etravarine Monohydroxylated Glucuronide (M7) beta-glucuronidase | Water + Etravarine Monohydroxylated Glucuronide (M7) → D-glucuronate + proton + Etravarine Monohydroxylated (M1, M2, M3) | cytosol | - | 868140.3.1773_56.peg | -
Phenobarbital O-Glucuronide beta-glucuronidase | Water + Phenobarbital O-Glucuronide → D-glucuronate + P-Hydroxyphenobarbital | cytosol | - | 868140.3.1773_56.peg | -
3-(3-Hydroxyphenyl)Propionate Glucuronide beta-glucuronidase | Water + 3-(3-Hydroxyphenyl)Propionate Glucuronide → D-glucuronate + p-hydroxyphenylpropionic acid | cytosol | - | 868140.3.1773_56.peg | -
Phenacetin Glucuronide beta-glucuronidase | Water + Phenacetin Glucuronide → N-Hydroxylated Phenacetin + D-glucuronate | cytosol | - | 868140.3.1773_56.peg | -
Probenecid Acyl Beta-D-Glucuronide beta-glucuronidase | Water + Probenecid Acyl Beta-D-Glucuronide → D-glucuronate + proton + Probenecid | cytosol | - | 868140.3.1773_56.peg | -
Prontosil Glucuronide beta-glucuronidase | Water + Prontosil Glucuronide → D-glucuronate + Prontosil | cytosol | - | 868140.3.1773_56.peg | -
Propranolol Glucuronide beta-glucuronidase | Water + Propranolol Glucuronide → D-glucuronate + Propranolol | cytosol | - | 868140.3.1773_56.peg | -
Paroxetine Mii Glucuronide beta-glucuronidase | Water + Paroxetine Mii Glucuronide → D-glucuronate + proton + Paroxetine Mii | cytosol | - | 868140.3.1773_56.peg | -
Paroxetine Mi Glucuronide beta-glucuronidase | Water + Paroxetine Mi Glucuronide → D-glucuronate + proton + Paroxetine Mi | cytosol | - | 868140.3.1773_56.peg | -
pitavastatin-glucuronide beta-glucuronidase | 2 Water + pitavastatin-glucuronide → 2 D-glucuronate + 2 proton + pitavastatin | cytosol | - | 868140.3.1773_56.peg | -
pravastatin glucuronide beta-glucuronidase | Water + pravastatin glucuronide → D-glucuronate + pravastatin | cytosol | - | 868140.3.1773_56.peg | -
Lactam N-Glucuronide Of R406 beta-glucuronidase | Water + Lactam N-Glucuronide Of R406 → D-glucuronate + proton + R406 | cytosol | - | 868140.3.1773_56.peg | -
Glucuronide R529 beta-glucuronidase | Water + Glucuronide R529 → D-glucuronate + proton + R529 | cytosol | - | 868140.3.1773_56.peg | -
Regorafenib-glucuronide beta-glucuronidase | Water + regorafenib-N-ß-glucuronide → D-glucuronate + proton + Regorafenib | cytosol | - | 868140.3.1773_56.peg | -
Repaglinide Acyl-Beta-D-Glucuronide beta-glucuronidase | Water + Repaglinide Acyl-Beta-D-Glucuronide → D-glucuronate + proton + Repaglinide | cytosol | - | 868140.3.1773_56.peg | -
SKF 104557 Carbamyl Glucuronide beta-glucuronidase | Water + SKF 104557 Carbamyl Glucuronide → Carbon dioxide + D-glucuronate + proton + SKF 104557 (N-Despropyl Ropinirole) | cytosol | - | 868140.3.1773_56.peg | -
SKF 96990 Glucuronide beta-glucuronidase | Water + SKF 96990 Glucuronide → D-glucuronate + SKF 96990 | cytosol | - | 868140.3.1773_56.peg | -
SKF 89124 Glucuronide beta-glucuronidase | Water + SKF 89124 Glucuronide → D-glucuronate + Hydroxy Ropinirole | cytosol | - | 868140.3.1773_56.peg | -
rosuvastatin-glucuronide beta-glucuronidase | 2 Water + rosuvastatin-glucuronide → 2 D-glucuronate + 2 proton + rosuvastatin | cytosol | - | 868140.3.1773_56.peg | -
R-6-Hydroxywarfarin Glucuronate beta-glucuronidase | R-6-Hydroxywarfarin Glucuronate + Water → R-6-Hydroxywarfarin + D-glucuronate + 2 proton | cytosol | - | 868140.3.1773_56.peg | -
R-7-Hydroxy Warfarin Glucuronate beta-glucuronidase | R-7-Hydroxy Warfarin Glucuronate + Water → R-7-Hydroxywarfarin + D-glucuronate + 2 proton | cytosol | - | 868140.3.1773_56.peg | -
R-8-Hydroxywarfarin Glucuronate beta-glucuronidase | R-8-Hydroxywarfarin Glucuronate + Water → R-8-Hydroxywarfarin + D-glucuronate + 2 proton | cytosol | - | 868140.3.1773_56.peg | -
SCH 488128 beta-glucuronidase | Water + SCH 488128 → Ezetimibe + D-glucuronate | cytosol | - | 868140.3.1773_56.peg | -
SCH 57871 Glucuronide beta-glucuronidase | Water + SCH 57871 Glucuronide → D-glucuronate + SCH 57871 | cytosol | - | 868140.3.1773_56.peg | -
Selenate reductase (2-demethylmenaquinone), periplasmatic | 2-Demethylmenaquinol 8 [cytosol] + selenate [periplasm] → 2-Demethylmenaquinone 8 [cytosol] + Water [periplasm] + selenite [periplasm] | several | - | - | -
Selenate reductase (Menaquinol), periplasmatic | Menaquinol 8 [cytosol] + selenate [periplasm] → Water [periplasm] + Menaquinone 8 [cytosol] + selenite [periplasm] | several | - | - | -
Nw 1689 Acyl Glucuronide beta-glucuronidase | Water + Nw 1689 Acyl Glucuronide → D-glucuronate + proton + Nw 1689 (N-Dealkylated Safinamide) | cytosol | - | 868140.3.1773_56.peg | -
Sulfathiazole Glucuronide beta-glucuronidase | Water + Sulfathiazole Glucuronide → D-glucuronate + Sulfathiazole | cytosol | - | 868140.3.1773_56.peg | -
simvastatin-acyl-glucuronide beta-glucuronidase | Water + simvastatin-acyl-glucuronide → D-glucuronate + proton + simvastatin dihydroxy acid form | cytosol | - | 868140.3.1773_56.peg | -
2-Sulfamoylacetylphenol Glucuronide beta-glucuronidase | Water + 2-Sulfamoylacetylphenol Glucuronide → D-glucuronate + proton + 2-Sulfamoylacetylphenol | cytosol | - | 868140.3.1773_56.peg | -
SN38 glucuronide beta-glucuronidase | Water + SN38 glucuronide → D-glucuronate + proton + SN-38 | cytosol | - | 868140.3.1773_56.peg | -
Sulfinpyrazone Glucuronide beta-glucuronidase | Water + Sulfinpyrazone Glucuronide → D-glucuronate + Sulfinpyrazone | cytosol | - | 868140.3.1773_56.peg | -
Sulfinpyrazone Sulfone Glucuronide beta-glucuronidase | Water + Sulfinpyrazone Sulfone Glucuronide → D-glucuronate + Sulfinpyrazone Sulfone | cytosol | - | 868140.3.1773_56.peg | -
Sitagliptin M3 (Ether Glucuronide Conjugate Of A Hydroxylated Derivative) beta-glucuronidase | Water + Sitagliptin M3 (Ether Glucuronide Conjugate Of A Hydroxylated Derivative) → D-glucuronate + Sitagliptin | cytosol | - | 868140.3.1773_56.peg | -
Sitagliptin M4 (N-Carbomyl Glucuronide Conjugate) beta-glucuronidase | Water + proton + Sitagliptin M4 (N-Carbomyl Glucuronide Conjugate) → Carbon dioxide + D-glucuronate + Sitagliptin | cytosol | - | 868140.3.1773_56.peg | -
S-4-Hydroxywarfarin Glucuronate beta-glucuronidase | S-4-Hydroxywarfarin Glucuronate + Water → S-4-Hydroxywarfarin + D-glucuronate + 2 proton | cytosol | - | 868140.3.1773_56.peg | -
S-6-Hydroxywarfarin Glucuronate beta-glucuronidase | S-6-Hydroxywarfarin Glucuronate + Water → S-6-Hydroxywarfarin + D-glucuronate + 2 proton | cytosol | - | 868140.3.1773_56.peg | -
N-(2-Methyl-3-Chlorophenyl)-Anthranilic Acid beta-glucuronidase | Water + N-(2-Methyl-3-Chlorophenyl)-Anthranilic Acid → D-glucuronate + proton + Tolfenamic Acid | cytosol | - | 868140.3.1773_56.peg | -
Troglitazone Glucuronide beta-glucuronidase | Water + Troglitazone Glucuronide → D-glucuronate + Troglitazone | cytosol | - | 868140.3.1773_56.peg | -
NAD(P) transhydrogenase, periplasmatic | 2 proton [periplasm] + Nicotinamide adenine dinucleotide - reduced [cytosol] + Nicotinamide adenine dinucleotide phosphate [cytosol] → 2 proton [cytosol] + Nicotinamide adenine dinucleotide [cytosol] + Nicotinamide adenine dinucleotide phosphate - reduced [cytosol] | several | 1.6.1.1 | - | -
N-(2-Hydroxymethyl-3-Chlorophenyl)-Anthranilic Acid beta-glucuronidase | Water + N-(2-Hydroxymethyl-3-Chlorophenyl)-Anthranilic Acid → D-glucuronate + proton + Tolfenamic Acid 2 | cytosol | - | 868140.3.1773_56.peg | -
N-(2-Hydroxymethyl-3-Chloro-4-Hydroxyphenyl)-Anthranilic Acid beta-glucuronidase | Water + N-(2-Hydroxymethyl-3-Chloro-4-Hydroxyphenyl)-Anthranilic Acid → D-glucuronate + proton + Tolfenamic Acid 2A | cytosol | - | 868140.3.1773_56.peg | -
N-(2-Formyl-3-Chlorophenyl) Anthranilic Acid beta-glucuronidase | Water + N-(2-Formyl-3-Chlorophenyl) Anthranilic Acid → D-glucuronate + proton + Tolfenamic Acid 3 | cytosol | - | 868140.3.1773_56.peg | -
Tolfenamic Acid M4A beta-glucuronidase | Water + Tolfenamic Acid M4A → D-glucuronate + proton + Tolfenamic Acid 1A | cytosol | - | 868140.3.1773_56.peg | -
N-(2-Methyl-3- Chloro-4-Hydroxyphenyl)-Anthranilic Acid beta-glucuronidase | Water + N-(2-Methyl-3- Chloro-4-Hydroxyphenyl)-Anthranilic Acid → D-glucuronate + proton + Tolfenamic Acid 1A | cytosol | - | 868140.3.1773_56.peg | -
Tolfenamic Acid M5A beta-glucuronidase | Water + Tolfenamic Acid M5A → D-glucuronate + Tolfenamic Acid 1B | cytosol | - | 868140.3.1773_56.peg | -
Tolfenamic Acid M5B beta-glucuronidase | Water + Tolfenamic Acid M5B → D-glucuronate + N-(2-Methyl-3-Chloro-5-Hydroxyphenyl)-Anthranilic Acid | cytosol | - | 868140.3.1773_56.peg | -
N-(2-Methyl-3-Chloro-5-Hydroxyphenyl)-Anthranilic Acid beta-glucuronidase | Water + N-(2-Methyl-3-Chloro-5-Hydroxyphenyl)-Anthranilic Acid → D-glucuronate + proton + Tolfenamic Acid 1B | cytosol | - | 868140.3.1773_56.peg | -
N-(2-Carboxy-3-Chlorophenyl)-Anthranilic Acid beta-glucuronidase | Water + N-(2-Carboxy-3-Chlorophenyl)-Anthranilic Acid → D-glucuronate + proton + Tolfenamic Acid 4 | cytosol | - | 868140.3.1773_56.peg | -
N-(2-Methyl-3-Chloro-4-Metoxyphenyl)-Anthranilic Acid beta-glucuronidase | Water + N-(2-Methyl-3-Chloro-4-Metoxyphenyl)-Anthranilic Acid → D-glucuronate + proton + Tolfenamic Acid 1X | cytosol | - | 868140.3.1773_56.peg | -
Telmisartan Glucuronide beta-glucuronidase | Water + Telmisartan Glucuronide → D-glucuronate + proton + Telmisartan | cytosol | - | 868140.3.1773_56.peg | -
Tolcapone N-Acetyl Amino Glucuronide beta-glucuronidase | Water + Tolcapone N-Acetyl Amino Glucuronide → D-glucuronate + Tolcapone N-Acetyl Amino Metabolite | cytosol | - | 868140.3.1773_56.peg | -
Tolcapone Amine Glucuronide beta-glucuronidase | Water + Tolcapone Amine Glucuronide → D-glucuronate + Tolcapone Amine Derivative | cytosol | - | 868140.3.1773_56.peg | -
Tolcapone 3-Beta-D-Glucuronide beta-glucuronidase | Water + Tolcapone 3-Beta-D-Glucuronide → D-glucuronate + Tolcapone | cytosol | - | 868140.3.1773_56.peg | -
Tempol 1-O-Glucuronide And 4-O-Glucoside beta-glucuronidase | Water + Tempol 1-O-Glucuronide And 4-O-Glucoside → D-glucuronate + proton + Tempol 4-O-Glucoside | cytosol | - | 868140.3.1773_56.peg | -
Tempol 4-O-Glucuronide beta-glucuronidase | Water + Tempol 4-O-Glucuronide → D-glucuronate + proton + Tempol Hydroxylamine | cytosol | - | 868140.3.1773_56.peg | -
thiomethyl-sulphoxide-acetaminophen-glucuronide beta-glucuronidase | Water + thiomethyl-sulphoxide-acetaminophen-glucuronide → D-glucuronate + thiomethyl-sulphoxide-conjugate-acetaminophen | cytosol | - | 868140.3.1773_56.peg | -
Eltrombopag M3 (Glucuronide Conjugate) beta-glucuronidase | 2 S-Adenosyl-L-homocysteine + Eltrombopag M3 (Glucuronide Conjugate) + 4 proton + 2 Nicotinamide adenine dinucleotide - reduced → 2 S-Adenosyl-L-methionine + D-glucuronate + 2 Nicotinamide adenine dinucleotide + Sb-611855 (Intermediate Of M3) | cytosol | - | 868140.3.1773_56.peg | -
glucuronide-conjugate of 3-methoxy-acetaminophen beta-glucuronidase | S-Adenosyl-L-methionine + glucuronide-conjugate of 3-methoxy-acetaminophen + Water → 3-methoxy-acetaminophen + S-Adenosyl-L-homocysteine + D-glucuronate + proton | cytosol | - | 868140.3.1773_56.peg | -

Subsystem: Drug metabolism